Histidine metabolism in Roseburia intestinalis M50/1
Subsystem of Path2Models BMID000000142617, a genome-scale metabolic model of Roseburia intestinalis M50/1. It holds 10 reactions and 9 genes.
The model assigns no subsystems; reactions are grouped by the KEGG pathway of their KEGG reaction, so a group may be only a fragment of its pathway. Arrows are two-way because the pipeline did not curate directions.

1. 1-(5-phospho-D-ribosyl)-ATP:diphosphate phospho-alpha-D-ribosyl-transferase, EC 2.4.2.17
   ATP + 5-phosphoribosyl diphosphate ⇌ diphosphate(3-) + 1-(5-phospho-D-ribosyl)-ATP  (intracellular)
   Genes: ROI_23430

2. Phosphoribosyl-ATP pyrophosphohydrolase, EC 3.6.1.31
   H(+) + diphosphate(3-) + 1-(5-phosphoribosyl)-5'-AMP ⇌ 1-(5-phospho-D-ribosyl)-ATP + H2O  (intracellular)
   Genes: ROI_23380

3. 5-Amino-2-oxopentanoate:2-oxoglutarate aminotransferase, EC 2.6.1.9
   3-(imidazol-4-yl)-2-oxopropyl phosphate(2-) + L-glutamate ⇌ L-histidinol phosphate(1-) + 2-oxoglutarate  (intracellular)
   Genes: ROI_38050

4. L-Histidinol-phosphate phosphohydrolase, EC 3.1.3.15
   L-histidinol(1+) + phosphate ⇌ L-histidinol phosphate(1-) + H2O  (intracellular)
   Genes: ROI_38890

5. D-erythro-1-(Imidazol-4-yl)glycerol 3-phosphate hydro-lyase, EC 4.2.1.19
   3-(imidazol-4-yl)-2-oxopropyl phosphate(2-) + H2O ⇌ D-erythro-1-(imidazol-4-yl)glycerol 3-phosphate(2-)  (intracellular)
   Genes: ROI_23390

6. R04558, EC 2.4.2.-, 4.1.3.-
   H(+) + D-erythro-1-(imidazol-4-yl)glycerol 3-phosphate(2-) + 5-amino-1-(5-phospho-D-ribosyl)imidazole-4-carboxamide(2-) + L-glutamate ⇌ 5-[(5-phospho-1-deoxy-D-ribulos-1-ylimino)methylamino]-1-(5-phospho-D-ribosyl)imidazole-4-carboxamide + L-glutamine zwitterion  (intracellular)
   Genes: ROI_10130 or ROI_10120

7. N-(5'-Phospho-D-ribosylformimino)-5-amino-1- (5''-phospho-D-ribosyl)-4-imidazolecarboxamide ketol-isomerase, EC 5.3.1.16
   1-(5-phospho-D-ribosyl)-5-[(5-phospho-D-ribosylamino)methylideneamino]imidazole-4-carboxamide(4-) ⇌ 5-[(5-phospho-1-deoxy-D-ribulos-1-ylimino)methylamino]-1-(5-phospho-D-ribosyl)imidazole-4-carboxamide  (intracellular)
   Genes: ROI_12940

8. 1-(5-phospho-D-ribosyl)-AMP 1,6-hydrolase, EC 3.5.4.19
   1-(5-phospho-D-ribosyl)-5-[(5-phospho-D-ribosylamino)methylideneamino]imidazole-4-carboxamide(4-) ⇌ 1-(5-phosphoribosyl)-5'-AMP + H2O  (intracellular)
   Genes: ROI_23380

9. L-histidinal:NAD+ oxidoreductase, EC 1.1.1.23
   H2O + L-histidinal + NAD(+) ⇌ 2 H(+) + NADH(2-) + L-histidine zwitterion  (intracellular)
   Genes: ROI_23400

10. L-Histidinol:NAD+ oxidoreductase, EC 1.1.1.23
   H(+) + NADH(2-) + L-histidinal ⇌ L-histidinol(1+) + NAD(+)  (intracellular)
   Genes: ROI_23400

Genes: ROI_23430, ROI_23400, ROI_38890, ROI_38050, ROI_23390, ROI_12940, ROI_23380, ROI_10130, ROI_10120